SRR9220161.asm1 (Gibbons-Lab/2021_microbiome_course_data): Oxidative Phosphorylation
Organism: an organism or community that the file does not name
60 reactions and 118 genes.
The model file names no subsystems; reactions are grouped by the subsystem or pathway that their identifiers have in BiGG, VMH, KEGG or MetaCyc, so a group may be only a fragment of its pathway.

1. ATP synthase (four protons for one ATP) (periplasm), EC 3.6.3.14
   ADP [cytosol] + 4 H+ [periplasm] + Phosphate [cytosol] <-> ATP [cytosol] + H2O [cytosol] + 3 H+ [cytosol]
   Genes: (k141_226_10 and k141_226_11 and k141_226_12 and k141_226_13 and k141_226_14 and k141_226_15 and k141_226_16 and k141_226_9) or (k141_226_10 and k141_226_11 and k141_226_12 and k141_226_13 and k141_226_14 and k141_226_15 and k141_226_16 and k141_226_8 and k141_226_9)

2. Calcium transport via ABC system, EC 3.6.3.8
   ATP [cytosol] + Calcium [extracellular space] + H2O [cytosol] -> ADP [cytosol] + Calcium [cytosol] + H+ [cytosol] + Phosphate [cytosol]
   Genes: k141_193_9

3. CYO1b
   2 Ferrocytochrome c C42H53FeN8O6S2 + 0.5 O2 -> 2 Ferricytochrome c C42H52FeN8O6S2 + H2O  (cytosol)
   Genes: k141_116_13 and k141_116_14

4. Cytochrome oxidase bd (ubiquinol-8: 2 protons)
   2 H+ [cytosol] + 0.5 O2 [cytosol] + Ubiquinol-8 [cytosol] -> H2O [cytosol] + 2 H+ [extracellular space] + Ubiquinone-8 [cytosol]
   Genes: k141_192_142 or (k141_168_15 and k141_192_142) or (k141_116_12 and k141_116_13 and k141_116_14 and k141_116_15 and k141_116_16 and k141_192_142 and k141_192_143) or (k141_116_12 and k141_116_13 and k141_116_14 and k141_116_15 and k141_116_16 and k141_192_142 and k141_196_149)

5. Cytochrome oxidase bd (ubiquinol-8: 2 protons) (periplasm)
   2 H+ [cytosol] + 0.5 O2 [cytosol] + Ubiquinol-8 [cytosol] -> H2O [cytosol] + 2 H+ [periplasm] + Ubiquinone-8 [cytosol]
   Genes: (k141_192_142 and k141_192_143) or (k141_196_148 and k141_196_149) or (k141_192_141 and k141_192_142 and k141_192_143)

6. Cytochrome oxidase bo3 (ubiquinol-8: 4 protons) (periplasm)
   4 H+ [cytosol] + 0.5 O2 [cytosol] + Ubiquinol-8 [cytosol] -> H2O [cytosol] + 4 H+ [periplasm] + Ubiquinone-8 [cytosol]
   Genes: k141_116_12 and k141_116_13 and k141_116_14 and k141_116_15

7. Cytochrome c oxidase aa3  2 protons1 electron    periplasm
   2 Ferrocytochrome c C42H53FeN8O6S2 [cytosol] + 2 H+ [cytosol] + 0.5 O2 [cytosol] -> 2 Ferricytochrome c C42H52FeN8O6S2 [cytosol] + H2O [cytosol] + 2 H+ [periplasm]
   Genes: k141_116_13 and k141_116_14

8. Formate dehydrogenase (quinone-8) (periplasm)
   Formate [periplasm] + 2 H+ [cytosol] + Ubiquinone-8 [cytosol] -> CO2 [periplasm] + H+ [periplasm] + Ubiquinol-8 [cytosol]
   Genes: (k141_245_10 and k141_245_11) or (k141_156_4 and k141_156_5 and k141_156_6) or (k141_156_4 and k141_245_10 and k141_245_11) or (k141_245_10 and k141_245_11 and k141_245_9)

9. Formate dehydrogenase (quinone-8) (periplasm), EC 1.2.2.1
   Formate [periplasm] + 2 H+ [cytosol] + Ubiquinone-8 [cytosol] -> CO2 [cytosol] + H+ [periplasm] + Ubiquinol-8 [cytosol]
   Genes: (k141_156_4 and k141_156_5 and k141_156_6) or (k141_245_10 and k141_245_11 and k141_245_9)

10. Glycerol-3-phosphate dehydrogenase (ubiquinone-8)
   Glycerol 3-phosphate + Ubiquinone-8 -> Dihydroxyacetone phosphate + Ubiquinol-8  (cytosol)
   Genes: k141_194_83 or (k141_93_56 and k141_93_57) or (k141_93_55 and k141_93_56 and k141_93_57)

11. Glucose dehydrogenase (ubiquinone-8 as acceptor) (periplasm)
   D-Glucose [periplasm] + H2O [periplasm] + Ubiquinone-8 [cytosol] -> D-Gluconate [periplasm] + H+ [periplasm] + Ubiquinol-8 [cytosol]
   Genes: k141_192_40 or k141_251_13

12. Hydrogenase (ubiquinone-8: 2 protons) (periplasm)
   Hydrogen [cytosol] + 2 H+ [cytosol] + Ubiquinone-8 [cytosol] -> 2 H+ [periplasm] + Ubiquinol-8 [cytosol]
   Genes: (k141_114_12 and k141_114_9) or (k141_196_154 and k141_196_155) or (k141_196_153 and k141_196_154 and k141_196_155) or (k141_114_10 and k141_114_11 and k141_114_12 and k141_114_9) or (k141_129_30 and k141_56_59 and k141_56_60 and k141_56_62 and k141_56_63 and k141_56_64) or (k141_56_59 and k141_56_60 and k141_56_61 and k141_56_62 and k141_56_63 and k141_56_64)

13. D-lactate dehydrogenase
   D-Lactate + Ubiquinone-8 -> Pyruvate + Ubiquinol-8  (cytosol)
   Genes: k141_68_18 or (k141_39_3 and k141_39_4 and k141_39_5)

14. Pyruvate oxidase
   H2O + Pyruvate + Ubiquinone-8 -> Acetate + CO2 + Ubiquinol-8  (cytosol)
   Genes: k141_192_5

15. L-Lactate dehydrogenase (ubiquinone), EC 1.1.2.3
   L-Lactate + Ubiquinone-8 -> Pyruvate + Ubiquinol-8  (cytosol)
   Genes: k141_280_58 or (k141_234_5 and k141_234_6 and k141_234_7)

16. NADH dehydrogenase (ubiquinone-8 & 3 protons) (periplasm), EC 1.6.5.3
   4 H+ [cytosol] + NADH [cytosol] + Ubiquinone-8 [cytosol] -> 3 H+ [periplasm] + NAD+ [cytosol] + Ubiquinol-8 [cytosol]
   Genes: (k141_93_100 and k141_93_89 and k141_93_90 and k141_93_91 and k141_93_92 and k141_93_93 and k141_93_94 and k141_93_96 and k141_93_97 and k141_93_98 and k141_93_99) or (k141_93_100 and k141_93_88 and k141_93_89 and k141_93_90 and k141_93_91 and k141_93_92 and k141_93_93 and k141_93_94 and k141_93_95 and k141_93_96 and k141_93_97 and k141_93_98 and k141_93_99)

17. NADH dehydrogenase (ubiquinone-8 )
   H+ + NADH + Ubiquinone-8 -> NAD+ + Ubiquinol-8  (cytosol)
   Genes: k141_196_131 or k141_196_36 or k141_226_34 or k141_279_65 or k141_93_88 or (k141_13_69 and k141_93_100 and k141_93_88 and k141_93_89 and k141_93_90 and k141_93_91 and k141_93_92 and k141_93_93 and k141_93_94 and k141_93_95 and k141_93_96 and k141_93_97 and k141_93_98 and k141_93_99) or (k141_196_36 and k141_93_100 and k141_93_88 and k141_93_89 and k141_93_90 and k141_93_91 and k141_93_92 and k141_93_93 and k141_93_94 and k141_93_95 and k141_93_96 and k141_93_97 and k141_93_98 and k141_93_99)

18. NADPH Quinone Reductase (Ubiquinone-8)
   H+ + NADPH + Ubiquinone-8 -> NADP+ + Ubiquinol-8  (cytosol)
   Genes: k141_43_54 or k141_69_22

19. NAD transhydrogenase, EC 1.6.1.1, 1.6.1.2, 1.6.1.3
   NAD+ + NADPH -> NADH + NADP+  (cytosol)
   Genes: k141_115_9 or k141_13_69 or (k141_115_10 and k141_115_9)

20. Nitrate reductase (Ubiquinol-8)
   2 H+ [cytosol] + Nitrate [cytosol] + Ubiquinol-8 [cytosol] -> H2O [cytosol] + 2 H+ [extracellular space] + Nitrite [cytosol] + Ubiquinone-8 [cytosol]
   Genes: k141_64_11 or (k141_108_6 and k141_108_7 and k141_108_9)

21. Nitrite Reductase (NADH), EC 1.7.1.15, 1.7.1.4
   5 H+ + 3 NADH + Nitrite -> 2 H2O + 3 NAD+ + Ammonium  (cytosol)
   Genes: k141_194_28 or (k141_194_28 and k141_194_29)

22. Nitrate reductase (Ubiquinol-8) (periplasm)
   2 H+ [cytosol] + Nitrate [cytosol] + Ubiquinol-8 [cytosol] -> H2O [cytosol] + 2 H+ [periplasm] + Nitrite [cytosol] + Ubiquinone-8 [cytosol]
   Genes: (k141_108_6 and k141_108_7 and k141_108_8 and k141_108_9) or (k141_64_10 and k141_64_11 and k141_64_8 and k141_64_9)

23. Polyphosphate kinase
   ATP + Phosphate -> ADP + Diphosphate  (cytosol)
   Genes: k141_129_44

24. Polyphosphate kinase
   ATP + Diphosphate -> ADP + Inorganic triphosphate  (cytosol)
   Genes: k141_129_44

25. Quinol monooxygenase (Ubiquinol-8)
   2 O2 + Ubiquinol-8 -> 2 H+ + 2 Superoxide anion + Ubiquinone-8  (cytosol)
   Genes: k141_43_53

26. Succinate dehyrdogenase
   FADH2 + Ubiquinone-8 -> FAD + Ubiquinol-8  (cytosol)
   Genes: k141_51_3 or (k141_192_162 and k141_192_163 and k141_192_164 and k141_192_165)

27. Succinate dehydrogenase (irreversible)
   Ubiquinone-8 + Succinate -> Fumarate + Ubiquinol-8  (cytosol)
   Genes: (k141_192_162 and k141_192_163) or (k141_192_162 and k141_192_163 and k141_192_165) or (k141_192_162 and k141_192_163 and k141_192_164 and k141_192_165)

28. Tetrathionate Dehydrogenase ubiquinone 8  periplasm
   Ubiquinol-8 [cytosol] + Tetrathionate [periplasm] -> 2 H+ [periplasm] + Ubiquinone-8 [cytosol] + 2 Thiosulfate [periplasm]
   Genes: k141_44_132

29. Thiosulfate Dehydrogenase menaquinone 8  periplasm
   2 H+ [periplasm] + Menaquinol 8 [cytosol] + Thiosulfate [periplasm] -> Hydrogen sulfide [periplasm] + 2 H+ [cytosol] + Menaquinone 8 [cytosol] + Sulfite [periplasm]
   Genes: k141_168_8 and k141_209_25 and k141_209_26

30. Formate Dehydrogenase (menaquinone-8) (periplasm)
   Formate [periplasm] + 2 H+ [cytosol] + Menaquinone 8 [cytosol] -> CO2 [periplasm] + H+ [periplasm] + Menaquinol 8 [cytosol]
   Genes: (k141_245_10 and k141_245_11) or (k141_156_4 and k141_156_5 and k141_156_6) or (k141_156_4 and k141_245_10 and k141_245_11) or (k141_245_10 and k141_245_11 and k141_245_9)

31. Cytochrome oxidase bd (menaquinol-8: 2 protons) (periplasm)
   2 H+ [cytosol] + Menaquinol 8 [cytosol] + 0.5 O2 [cytosol] -> H2O [cytosol] + 2 H+ [periplasm] + Menaquinone 8 [cytosol]
   Genes: (k141_192_142 and k141_192_143) or (k141_196_148 and k141_196_149) or (k141_168_15 and k141_168_16 and k141_192_142 and k141_192_143)

32. Formate Dehydrogenase (menaquinone-8) (periplasm), EC 1.2.2.1
   Formate [periplasm] + 2 H+ [cytosol] + Menaquinone 8 [cytosol] -> CO2 [cytosol] + H+ [periplasm] + Menaquinol 8 [cytosol]
   Genes: (k141_156_4 and k141_156_5 and k141_156_6) or (k141_245_10 and k141_245_11 and k141_245_9)

33. Dimethyl sulfoxide reductase (Menaquinol 8) (periplasm)
   Dimethyl sulfoxide [periplasm] + Menaquinol 8 [cytosol] -> Dimethyl sulfide [periplasm] + H2O [periplasm] + Menaquinone 8 [cytosol]
   Genes: k141_168_7 or k141_207_53 or (k141_168_7 and k141_168_8) or (k141_207_52 and k141_207_53) or (k141_168_6 and k141_168_7 and k141_168_8) or (k141_115_22 and k141_115_24 and k141_115_25 and k141_168_7)

34. Glycerol-3-phosphate dehydrogenase (menaquinone-8)
   Glycerol 3-phosphate + Menaquinone 8 -> Dihydroxyacetone phosphate + Menaquinol 8  (cytosol)
   Genes: k141_194_83 or (k141_93_56 and k141_93_57) or (k141_93_55 and k141_93_56 and k141_93_57)

35. Nitrate reductase (Menaquinol-8)
   2 H+ [cytosol] + Menaquinol 8 [cytosol] + Nitrate [cytosol] -> H2O [cytosol] + 2 H+ [extracellular space] + Menaquinone 8 [cytosol] + Nitrite [cytosol]
   Genes: k141_108_6 and k141_108_7 and k141_108_9 and k141_64_11

36. Hydrogenase (menaquinone8: 2 protons) (periplasm)
   Hydrogen [cytosol] + 2 H+ [cytosol] + Menaquinone 8 [cytosol] -> 2 H+ [periplasm] + Menaquinol 8 [cytosol]
   Genes: (k141_114_12 and k141_114_9) or (k141_196_154 and k141_196_155) or (k141_196_153 and k141_196_154 and k141_196_155) or (k141_114_10 and k141_114_11 and k141_114_12 and k141_114_9)

37. Nitrate reductase (Menaquinol-8) (periplasm)
   2 H+ [cytosol] + Menaquinol 8 [cytosol] + Nitrate [cytosol] -> H2O [cytosol] + 2 H+ [periplasm] + Menaquinone 8 [cytosol] + Nitrite [cytosol]
   Genes: (k141_64_10 and k141_64_11) or (k141_64_10 and k141_64_11 and k141_64_8) or (k141_108_6 and k141_108_7 and k141_108_8 and k141_108_9) or (k141_64_10 and k141_64_11 and k141_64_8 and k141_64_9)

38. L-Lactate dehydrogenase (menaquinone), EC 1.1.2.3
   L-Lactate + Menaquinone 8 -> Menaquinol 8 + Pyruvate  (cytosol)
   Genes: k141_280_58 or (k141_234_5 and k141_234_6 and k141_234_7)

39. Quinol monooxygenase (menaquinol 8)
   Menaquinol 8 + 2 O2 -> 2 H+ + Menaquinone 8 + 2 Superoxide anion  (cytosol)
   Genes: k141_43_53

40. NADH dehydrogenase (menaquinone-8 & 0 protons)
   H+ + Menaquinone 8 + NADH -> Menaquinol 8 + NAD+  (cytosol)
   Genes: k141_196_131 or k141_196_36 or k141_226_34 or k141_279_65 or (k141_56_59 and k141_93_88 and k141_93_89 and k141_93_90 and k141_93_91 and k141_93_92 and k141_93_95 and k141_93_96 and k141_93_98 and k141_93_99) or (k141_13_69 and k141_93_100 and k141_93_88 and k141_93_89 and k141_93_90 and k141_93_91 and k141_93_92 and k141_93_93 and k141_93_94 and k141_93_95 and k141_93_96 and k141_93_97 and k141_93_98 and k141_93_99) or (k141_196_36 and k141_93_100 and k141_93_88 and k141_93_89 and k141_93_90 and k141_93_91 and k141_93_92 and k141_93_93 and k141_93_94 and k141_93_95 and k141_93_96 and k141_93_97 and k141_93_98 and k141_93_99)

41. Tetrathionate Dehydrogenase menaquinone 8  periplasm
   Menaquinol 8 [cytosol] + Tetrathionate [periplasm] -> 2 H+ [periplasm] + Menaquinone 8 [cytosol] + 2 Thiosulfate [periplasm]
   Genes: k141_44_132

42. NADH dehydrogenase (menaquinone-8 & 3 protons) (periplasm), EC 1.6.5.3
   4 H+ [cytosol] + Menaquinone 8 [cytosol] + NADH [cytosol] -> 3 H+ [periplasm] + Menaquinol 8 [cytosol] + NAD+ [cytosol]
   Genes: (k141_93_100 and k141_93_89 and k141_93_90 and k141_93_91 and k141_93_92 and k141_93_93 and k141_93_94 and k141_93_96 and k141_93_97 and k141_93_98 and k141_93_99) or (k141_93_100 and k141_93_88 and k141_93_89 and k141_93_90 and k141_93_91 and k141_93_92 and k141_93_93 and k141_93_94 and k141_93_95 and k141_93_96 and k141_93_97 and k141_93_98 and k141_93_99)

43. Trimethylamine N-oxide reductase (menaquinol 8) (periplasm)
   H+ [periplasm] + Menaquinol 8 [cytosol] + Trimethylamine N-oxide [periplasm] -> H2O [periplasm] + Menaquinone 8 [cytosol] + Trimethylamine [periplasm]
   Genes: k141_207_53 or (k141_196_138 and k141_196_139) or (k141_207_52 and k141_207_53)

44. NADPH Quinone Reductase (Menaquinone-8)
   H+ + Menaquinone 8 + NADPH -> Menaquinol 8 + NADP+  (cytosol)
   Genes: k141_196_131 or k141_43_54 or (k141_129_9 and k141_93_95)

45. Thiosulfate Dehydrogenase Demethylmenaquinol 8  periplasm
   2-Demethylmenaquinol 8 [cytosol] + 2 H+ [periplasm] + Thiosulfate [periplasm] -> 2-Demethylmenaquinone 8 [cytosol] + Hydrogen sulfide [periplasm] + 2 H+ [cytosol] + Sulfite [periplasm]
   Genes: k141_168_8 and k141_209_25 and k141_209_26

46. Glycerol-3-phosphate dehydrogenase (demethylmenaquinone-8), EC 1.1.99.5
   2-Demethylmenaquinone 8 + Glycerol 3-phosphate -> 2-Demethylmenaquinol 8 + Dihydroxyacetone phosphate  (cytosol)
   Genes: (k141_93_56 and k141_93_57) or (k141_93_55 and k141_93_56 and k141_93_57)

47. Dimethyl sulfoxide reductase (Demethylmenaquinol 8) (periplasm)
   2-Demethylmenaquinol 8 [cytosol] + Dimethyl sulfoxide [periplasm] -> 2-Demethylmenaquinone 8 [cytosol] + Dimethyl sulfide [periplasm] + H2O [periplasm]
   Genes: k141_168_7 or k141_207_53 or (k141_168_7 and k141_168_8) or (k141_207_52 and k141_207_53) or (k141_168_6 and k141_168_7 and k141_168_8)

48. Hydrogenase (Demethylmenaquinone-8: 2 protons) (periplasm), EC 1.18.99.1
   2-Demethylmenaquinone 8 [cytosol] + Hydrogen [cytosol] + 2 H+ [cytosol] -> 2-Demethylmenaquinol 8 [cytosol] + 2 H+ [periplasm]
   Genes: (k141_114_12 and k141_114_9) or (k141_196_154 and k141_196_155) or (k141_196_153 and k141_196_154 and k141_196_155) or (k141_114_10 and k141_114_11 and k141_114_12 and k141_114_9)

49. Tetrathionate Dehydrogenase Demethylmenaquinol 8 periplasm
   2-Demethylmenaquinol 8 [cytosol] + Tetrathionate [periplasm] -> 2-Demethylmenaquinone 8 [cytosol] + 2 H+ [periplasm] + 2 Thiosulfate [periplasm]
   Genes: k141_44_132

50. NADH dehydrogenase (demethylmenaquinone-8 & 3 protons) (periplasm), EC 1.6.5.3
   2-Demethylmenaquinone 8 [cytosol] + 4 H+ [cytosol] + NADH [cytosol] -> 2-Demethylmenaquinol 8 [cytosol] + 3 H+ [periplasm] + NAD+ [cytosol]
   Genes: (k141_93_100 and k141_93_89 and k141_93_90 and k141_93_91 and k141_93_92 and k141_93_93 and k141_93_94 and k141_93_96 and k141_93_97 and k141_93_98 and k141_93_99) or (k141_93_100 and k141_93_88 and k141_93_89 and k141_93_90 and k141_93_91 and k141_93_92 and k141_93_93 and k141_93_94 and k141_93_95 and k141_93_96 and k141_93_97 and k141_93_98 and k141_93_99)

51. Trimethylamine N-oxide reductase (demethylmenaquinol 8) (periplasm)
   2-Demethylmenaquinol 8 [cytosol] + H+ [periplasm] + Trimethylamine N-oxide [periplasm] -> 2-Demethylmenaquinone 8 [cytosol] + H2O [periplasm] + Trimethylamine [periplasm]
   Genes: k141_207_53 or (k141_196_138 and k141_196_139) or (k141_207_52 and k141_207_53)

52. NADH dehydrogenase (demethylmenaquinone-8 & 0 protons)
   2-Demethylmenaquinone 8 + H+ + NADH -> 2-Demethylmenaquinol 8 + NAD+  (cytosol)
   Genes: k141_196_131 or k141_196_36 or k141_226_34 or k141_279_65 or (k141_56_59 and k141_93_88 and k141_93_89 and k141_93_90 and k141_93_91 and k141_93_92 and k141_93_95 and k141_93_96 and k141_93_98 and k141_93_99) or (k141_13_69 and k141_93_100 and k141_93_88 and k141_93_89 and k141_93_90 and k141_93_91 and k141_93_92 and k141_93_93 and k141_93_94 and k141_93_95 and k141_93_96 and k141_93_97 and k141_93_98 and k141_93_99) or (k141_196_36 and k141_93_100 and k141_93_88 and k141_93_89 and k141_93_90 and k141_93_91 and k141_93_92 and k141_93_93 and k141_93_94 and k141_93_95 and k141_93_96 and k141_93_97 and k141_93_98 and k141_93_99)

53. NADPH Quinone Reductase (2-Demethylmenaquinone-8)
   2-Demethylmenaquinone 8 + H+ + NADPH -> 2-Demethylmenaquinol 8 + NADP+  (cytosol)
   Genes: k141_43_54

54. Thiosulfate Dehydrogenase ubiquinone 8  periplasm
   2 H+ [periplasm] + Ubiquinol-8 [cytosol] + Thiosulfate [periplasm] -> Hydrogen sulfide [periplasm] + 2 H+ [cytosol] + Ubiquinone-8 [cytosol] + Sulfite [periplasm]
   Genes: k141_168_8 and k141_209_25 and k141_209_26

55. NAD(P) transhydrogenase, EC 1.6.1.1
   2 H+ [extracellular space] + NADH [cytosol] + NADP+ [cytosol] -> 2 H+ [cytosol] + NAD+ [cytosol] + NADPH [cytosol]
   Genes: k141_13_69

56. NAD(P) transhydrogenase (periplasm), EC 1.6.1.1
   2 H+ [periplasm] + NADH [cytosol] + NADP+ [cytosol] -> 2 H+ [cytosol] + NAD+ [cytosol] + NADPH [cytosol]
   Genes: k141_13_69 or (k141_115_10 and k141_115_9)

57. Thioredoxin reductase (NADPH), EC 1.6.4.5, 1.8.1.9
   H+ + NADPH + Oxidized thioredoxin -> NADP+ + Reduced thioredoxin  (cytosol)
   Genes: k141_168_14 or k141_185_21 or k141_194_175 or k141_229_16 or k141_275_63 or k141_77_16 or (k141_168_14 and k141_275_63) or (k141_168_14 and k141_77_16) or (k141_194_175 and k141_77_16)

58. Trithionate Reductase
   Ubiquinol-8 [cytosol] + Trithionate [extracellular space] -> 4 H+ [cytosol] + Ubiquinone-8 [cytosol] + Sulfite [extracellular space] + Thiosulfate [extracellular space]
   Genes: k141_44_132

59. Crotonobetainyl-CoA: carnitine CoA transferase, EC 2.8.3.21
   L-Carnitine + Crotonobetainyl-CoA <-> L-Carnitinyl-CoA + Crotonobetaine  (cytosol)
   Genes: k141_279_73

60. Carnityl-CoA dehydratse, EC 4.2.1.149
   L-Carnitinyl-CoA <-> Crotonobetainyl-CoA + H2O  (cytosol)
   Genes: k141_279_75

Genes: k141_226_10, k141_226_11, k141_226_12, k141_226_13, k141_226_14, k141_226_15, k141_226_16, k141_226_9, k141_226_8, k141_193_9, k141_279_73, k141_279_75, k141_116_13, k141_116_14, k141_192_142, k141_168_15, k141_116_12, k141_116_15, k141_116_16, k141_192_143, k141_196_149, k141_196_148, k141_168_16, k141_192_141, k141_168_7, k141_207_53, k141_168_8, k141_207_52, k141_168_6, k141_115_22, k141_115_24, k141_115_25, k141_245_10, k141_245_11, k141_156_4, k141_156_5, k141_156_6, k141_245_9, k141_194_83, k141_93_56, k141_93_57, k141_93_55, k141_192_40, k141_251_13, k141_114_12, k141_114_9, k141_196_154, k141_196_155, k141_196_153, k141_114_10, k141_114_11, k141_129_30, k141_56_59, k141_56_60, k141_56_62, k141_56_63, k141_56_64, k141_56_61, k141_68_18, k141_39_3, k141_39_4, k141_39_5, k141_280_58, k141_234_5, k141_234_6, k141_234_7, k141_196_131, k141_196_36, k141_226_34, k141_279_65, k141_93_88, k141_93_89, k141_93_90, k141_93_91, k141_93_92, k141_93_95, k141_93_96, k141_93_98, k141_93_99, k141_13_69, k141_93_100, k141_93_93, k141_93_94, k141_93_97, k141_43_54, k141_69_22, k141_129_9, k141_115_9, k141_115_10, k141_64_11, k141_108_6, k141_108_7, k141_108_9, k141_108_8, k141_64_10, k141_64_8, k141_64_9, k141_194_28, k141_194_29, k141_192_5, k141_129_44, k141_43_53, k141_51_3, k141_192_162, k141_192_163, k141_192_164, k141_192_165, k141_44_132, k141_196_138, k141_196_139, k141_168_14, k141_185_21, k141_194_175, k141_229_16, k141_275_63, k141_77_16, k141_209_25, k141_209_26